Core_model_1_0_0_alpha (Subasree514/Flux_Simulations): Starch Degradation
Organism: an organism or community that the file does not name
7 reactions.

- H2O + STARCH → beta-D-Glucose in the plastid. MALTODEXGLUCOSID-RXN:NIL (EC 3.2.1.20), no gene assigned.
- Heteroglycans + Pi → GLC-1-P in the cytoplasm. RXN0-5184:Phosphorylase (EC 2.4.1.1), no gene assigned.
- GLC-1-P ⇌ GLC-6-P in the cytoplasm. PHOSPHOGLUCMUT-RXN:|Phosphoglucomutase| (EC 5.4.2.2), no gene assigned.
- Pi + STARCH → GLC-1-P in the plastid. RXN-1826:starch phosphorylase (EC 2.4.1.1), no gene assigned.
- GLC-1-P ⇌ GLC-6-P in the plastid. PHOSPHOGLUCMUT-RXN:|Phosphoglucomutase| (EC 5.4.2.2), no gene assigned.
- 2 STARCH + H2O → MALTOSE in the plastid. RXN-1827:NIL (EC 3.2.1.2), no gene assigned.
- MALTOSE + H2O → 2 beta-D-Glucose in the plastid. RXN-2141:NIL (EC 3.2.1.20), no gene assigned.